Pseudomonas aeruginosa UCBPP-PA14 ABTGC (ccomee/python-file): Exchange
Organism: Pseudomonas aeruginosa UCBPP-PA14
26 reactions.

Boundary reactions, extracellular, leaves the system: Acetate; CO2; Glycine; NH3; PPi.

Boundary reactions, extracellular, enters the system: D-Glucose; Fe2+; L-Arginine; L-Asparagine; L-Cysteine; L-Histidine; L-Isoleucine; L-Leucine; L-Lysine; L-Phenylalanine; L-Proline; L-Serine; L-Threonine; L-Tyrosine; L-Valine; O2.

Boundary reactions, extracellular, both ways: H2O; L-Alanine; L-Aspartate; L-Glutamate; L-Glutamine.